Purine and Pyrimidine Biosynthesis in an organism or community that the file does not name
Subsystem of SRR9220035.asm1 (Gibbons-Lab/2021_microbiome_course_data), a genome-scale metabolic model of an organism or community that the file does not name. It holds 29 reactions and 31 genes.
The model file names no subsystems; reactions are grouped by the subsystem or pathway that their identifiers have in BiGG, VMH, KEGG or MetaCyc, so a group may be only a fragment of its pathway.

1. Adenylosuccinate synthase (ADSS), EC 6.3.4.4
   L-Aspartate + GTP + IMP → N6-(1,2-Dicarboxyethyl)-AMP + GDP + 2 H+ + Phosphate  (cytosol)
   Genes: k141_28_77
   Rhea 15753, 15754; KEGG R01135; MetaNetX MNXR95495

2. Adenylsuccinate lyase (ADSL1r), EC 4.3.2.2
   N6-(1,2-Dicarboxyethyl)-AMP ⇌ AMP + Fumarate  (cytosol)
   Genes: k141_31_252 or k141_31_724
   Rhea 16853, 16854; KEGG R01083; MetaNetX MNXR95493

3. Adenylosuccinate lyase (ADSL2r), EC 4.3.2.2
   (S)-2-[5-Amino-1-(5-phospho-D-ribosyl)imidazole-4-carboxamido]succinate ⇌ 5-Amino-1-(5-Phospho-D-ribosyl)imidazole-4-carboxamide + Fumarate  (cytosol)
   Genes: k141_31_252 or k141_31_724
   Rhea 23920, 23921; KEGG R04559; MetaNetX MNXR108966

4. Phosphoribosylaminoimidazolecarboxamide formyltransferase (AICART), EC 2.1.2.3
   10-Formyltetrahydrofolate + 5-Amino-1-(5-Phospho-D-ribosyl)imidazole-4-carboxamide ⇌ 5-Formamido-1-(5-phospho-D-ribosyl)imidazole-4-carboxamide + 5,6,7,8-Tetrahydrofolate  (cytosol)
   Genes: k141_31_322
   Rhea 22192, 22193; KEGG R04560; MetaNetX MNXR95639

5. IMP cyclohydrolase (IMPC), EC 2.1.2.3, 3.5.4.10
   H2O + IMP ⇌ 5-Formamido-1-(5-phospho-D-ribosyl)imidazole-4-carboxamide  (cytosol)
   Genes: k141_31_322
   Rhea 18445, 18446; KEGG R01127; MetaNetX MNXR100783

6. Phosphoribosylglycinamide formyltransferase (GARFT), EC 2.1.2.2
   10-Formyltetrahydrofolate + N1-(5-Phospho-D-ribosyl)glycinamide ⇌ N2-Formyl-N1-(5-phospho-D-ribosyl)glycinamide + H+ + 5,6,7,8-Tetrahydrofolate  (cytosol)
   Genes: k141_31_755 or k141_31_761 or k141_31_762
   Rhea 15053, 15054; KEGG R04325; MetaNetX MNXR99623

7. Phosphoribosylformylglycinamidine synthase (PRFGS), EC 6.3.5.3
   ATP + N2-Formyl-N1-(5-phospho-D-ribosyl)glycinamide + L-Glutamine + H2O → ADP + 2-(Formamido)-N1-(5-phospho-D-ribosyl)acetamidine + L-Glutamate + 2 H+ + Phosphate  (cytosol)
   Genes: k141_31_757
   Rhea 17129, 17130; MetaNetX MNXR138721

8. Phosphoribosylaminoimidazole synthase (PRAIS), EC 6.3.3.1
   ATP + 2-(Formamido)-N1-(5-phospho-D-ribosyl)acetamidine → ADP + 5-amino-1-(5-phospho-D-ribosyl)imidazole + H+ + Phosphate  (cytosol)
   Genes: k141_31_761 or k141_31_762
   Rhea 23032, 23033; MetaNetX MNXR138720

9. Phosphoribosylaminoimidazole carboxylase (AIRC2), EC 6.3.4.18
   5-amino-1-(5-phospho-D-ribosyl)imidazole + ATP + Bicarbonate → 5-phosphoribosyl-5-carboxyaminoimidazole + ADP + H+ + Phosphate  (cytosol)
   Genes: k141_31_771 or k141_31_772
   Rhea 19317, 19318; MetaNetX MNXR95644

10. Phosphoribosylaminoimidazole carboxylase (mutase rxn) (AIRC3), EC 5.4.99.18
   5-amino-1-(5-phospho-D-ribosyl)imidazole-4-carboxylate ⇌ 5-phosphoribosyl-5-carboxyaminoimidazole  (cytosol)
   Genes: k141_31_772
   Rhea 13193, 13194; KEGG R07405; MetaNetX MNXR95645

11. Fumarate dependent DHORD (DHORDfum), EC 1.3.98.1
   (S)-Dihydroorotate + Fumarate → Orotate + Succinate  (cytosol)
   Genes: k141_13_46
   Rhea 30059, 30060; KEGG R01867; MetaNetX MNXR97425

12. Orotate phosphoribosyltransferase (ORPT), EC 2.4.2.10
   Orotidine 5'-phosphate + Diphosphate ⇌ Orotate + 5-Phospho-alpha-D-ribose 1-diphosphate  (cytosol)
   Genes: k141_31_474
   Rhea 10380, 10381; KEGG R01870; MetaNetX MNXR102231

13. Glutamine phosphoribosyldiphosphate amidotransferase (GLUPRT), EC 2.4.2.14
   L-Glutamine + H2O + 5-Phospho-alpha-D-ribose 1-diphosphate → L-Glutamate + Diphosphate + 5-Phospho-beta-D-ribosylamine  (cytosol)
   Genes: k141_31_760
   Rhea 14905, 14906; KEGG R01072; MetaNetX MNXR100287

14. Phosphoribosylglycinamide synthase (PRAGSr), EC 6.3.4.13
   ATP + Glycine + 5-Phospho-beta-D-ribosylamine ⇌ ADP + N1-(5-Phospho-D-ribosyl)glycinamide + H+ + Phosphate  (cytosol)
   Genes: k141_31_761 or k141_31_762
   KEGG R04144; MetaNetX MNXR103139

15. GAR transformylase-T (GART), EC 2.1.2.-
   ATP + Formate + N1-(5-Phospho-D-ribosyl)glycinamide → ADP + N2-Formyl-N1-(5-phospho-D-ribosyl)glycinamide + H+ + Phosphate  (cytosol)
   Genes: k141_31_755
   Rhea 24829, 24830; KEGG R06974; MetaNetX MNXR100042

16. Aspartate carbamoyltransferase (ASPCT), EC 2.1.3.2
   L-Aspartate + Carbamoyl phosphate → N-Carbamoyl-L-aspartate + H+ + Phosphate  (cytosol)
   Genes: k141_31_480 or k141_31_744
   Rhea 20013, 20014; KEGG R01397; MetaNetX MNXR96080

17. Dihydroorotase (DHORTS), EC 3.5.2.3
   (S)-Dihydroorotate + H2O ⇌ N-Carbamoyl-L-aspartate + H+  (cytosol)
   Genes: k141_31_478 or k141_31_480
   Rhea 24296, 24297; KEGG R01993; MetaNetX MNXR97428

18. CTP synthase (glutamine) (CTPS2), EC 6.3.4.2
   ATP + L-Glutamine + H2O + UTP → ADP + CTP + L-Glutamate + 2 H+ + Phosphate  (cytosol)
   Genes: k141_31_538
   Rhea 26426, 26427; KEGG R00573; MetaNetX MNXR96945

19. Dihydoorotic acid dehydrogenase (quinone8) (DHORD2)
   (S)-Dihydroorotate + Ubiquinone-8 → Orotate + Ubiquinol-8  (cytosol)
   Genes: k141_13_46 or k141_31_475
   Rhea 28687, 28688; MetaNetX MNXR97418

20. Dihydroorotic acid (menaquinone-8) (DHORD5)
   (S)-Dihydroorotate + Menaquinone 8 → Menaquinol 8 + Orotate  (cytosol)
   Genes: k141_13_46 or k141_31_475 or (k141_31_475 and k141_31_476)
   Rhea 29199, 29200; MetaNetX MNXR97421

21. Dihydoorotic acid dehydrogenase  irreversible (DHORDi), EC 1.3.99.11
   (S)-Dihydroorotate + O2 → Hydrogen peroxide + Orotate  (cytosol)
   Genes: k141_31_475
   Rhea 15441, 15442; MetaNetX MNXR97426

22. IMP dehydrogenase (IMPD), EC 1.1.1.205
   H2O + IMP + Nicotinamide adenine dinucleotide → H+ + Nicotinamide adenine dinucleotide - reduced + Xanthosine 5'-phosphate  (cytosol)
   Genes: k141_31_405 or k141_31_838 or (k141_31_405 and k141_31_838)
   Rhea 11708, 11709; KEGG R01130; MetaNetX MNXR100830

23. GMP synthase (GMPS), EC 6.3.5.2
   ATP + Ammonium + Xanthosine 5'-phosphate → AMP + GMP + 2 H+ + Diphosphate  (cytosol)
   Genes: k141_31_1095 or k141_31_562
   Rhea 18301, 18302; KEGG R01230; MetaNetX MNXR100383

24. Guanylate kinase  GMPdATP (GK2), EC 2.7.4.8
   DATP + GMP ⇌ DADP + GDP  (cytosol)
   Genes: k141_31_742
   MetaNetX MNXR100145

25. GMP synthase (GMPS2), EC 6.3.5.2
   ATP + L-Glutamine + H2O + Xanthosine 5'-phosphate → AMP + L-Glutamate + GMP + 2 H+ + Diphosphate  (cytosol)
   Genes: k141_31_1095 or k141_31_562
   Rhea 11680, 11681; KEGG R01231; MetaNetX MNXR100384

26. Orotidine-5'-phosphate decarboxylase (OMPDC), EC 4.1.1.23
   H+ + Orotidine 5'-phosphate → CO2 + UMP  (cytosol)
   Genes: k141_31_474 or k141_31_477 or k141_31_743
   Rhea 11596, 11597; KEGG R00965; MetaNetX MNXR102190

27. Phosphoribosylaminoimidazolesuccinocarboxamide synthase (PRASCSi), EC 6.3.2.6
   5-amino-1-(5-phospho-D-ribosyl)imidazole-4-carboxylate + L-Aspartate + ATP → (S)-2-[5-Amino-1-(5-phospho-D-ribosyl)imidazole-4-carboxamido]succinate + ADP + H+ + Phosphate  (cytosol)
   Genes: k141_31_756
   Rhea 22628, 22629; KEGG R04591; MetaNetX MNXR108987

28. YUMP synthetase (YUMPS)
   Alpha-D-Ribose 5-phosphate + Uracil ⇌ H2O + Pseudouridine 5 phosphate  (cytosol)
   Genes: k141_31_325 or k141_31_47 or k141_31_816 or k141_31_948 or (k141_31_325 and k141_31_47)
   MetaNetX MNXR103310

29. MNXR70450 (BARB)
   H2O + Nicotinamide adenine dinucleotide + Uracil ⇌ Barbiturate + H+ + Nicotinamide adenine dinucleotide - reduced  (cytosol)

Genes: k141_31_252, k141_31_724, k141_28_77, k141_31_322, k141_31_771, k141_31_772, k141_31_480, k141_31_744, k141_31_538, k141_13_46, k141_31_475, k141_31_476, k141_31_478, k141_31_755, k141_31_761, k141_31_762, k141_31_742, k141_31_760, k141_31_1095, k141_31_562, k141_31_405, k141_31_838, k141_31_474, k141_31_477, k141_31_743, k141_31_756, k141_31_757, k141_31_325, k141_31_47, k141_31_816, k141_31_948